Pathway: Styrene degradation - Mycobacterium tuberculosis Haarlem
KEGG pathway mtul00643
Organism: Mycobacterium tuberculosis Haarlem (Prokaryotes > Bacteria > Actinomycetota > Mycobacterium)
Derived from the reference map by orthology, which does not show that the pathway is active here.
Class: Metabolism > Xenobiotics biodegradation and metabolism

## Reactions
* Acrylamide => Acrylic acid. Acrylic acid + Ammonia <=> Acrylamide + H2O (R05551, EC 3.5.1.4). Catalysed by amidase: TBHG_03313, TBHG_03107, TBHG_01247, TBHG_02302, TBHG_02817.
* 2-Phenylacetamide => Phenylacetic acid. 2-Phenylacetamide + H2O <=> Phenylacetic acid + Ammonia (R02540, EC 3.5.1.4). Catalysed by amidase: TBHG_03313, TBHG_03107, TBHG_01247, TBHG_02302, TBHG_02817.
